MetaCyc:glycolysis I (from glucose 6-phosphate) in an organism or community that the file does not name
Subsystem of Model Exported from COBRA Toolbox (emilpaulitz/PCM), a genome-scale metabolic model of an organism or community that the file does not name. It holds 11 reactions and 18 genes.

1. 2-phospho-D-glycerate hydro-lyase (phosphoenolpyruvate-forming) (R00658), EC 4.2.1.11
   2-Phosphoglycerate ⇌ H2O, water + Phosphoenolpyruvate  (chloroplast)
   Genes: ATSah_0_1G66110

2. D-Fructose-1,6-bisphosphate 1-phosphohydrolase (R00762), EC 3.1.3.11
   H2O, water + Fructose 1,6-bisphosphate → Orthophosphate + 2 H+, proton + D-Fructose 6-phosphate  (chloroplast)
   Genes: ATSah_0_3G49330

3. ATP:D-fructose-6-phosphate 1-phosphotransferase (R00756), EC 2.7.1.11
   Adenosine 5-triphosphate + H+, proton + D-Fructose 6-phosphate → Adenosine 5-diphosphate + Fructose 1,6-bisphosphate  (chloroplast)
   Genes: ATSah_0_2G23520 or ATSah_0_5G59770

4. ATP:3-phospho-D-glycerate 1-phosphotransferase (R01512), EC 2.7.2.3
   Adenosine 5-triphosphate + 3-Phosphoglycerate ⇌ Adenosine 5-diphosphate + 3-Phospho-D-glyceroyl phosphate  (chloroplast)
   Genes: ATSah_0_1G50630 or ATSah_0_3G21620

5. Pyr kinase (PyrK_h), EC 2.7.1.40
   Adenosine 5-diphosphate + Phosphoenolpyruvate + H+, proton → Adenosine 5-triphosphate + Pyruvate  (chloroplast)
   Genes: (ATSah_0_1G38900 and ATSah_0_3G32110) or (ATSah_0_3G32110 and ATSah_0_5G51280)

6. ATP:pyruvate,water phosphotransferase (R00199), EC 2.7.9.2
   H2O, water + Adenosine 5-triphosphate + Pyruvate → Orthophosphate + Adenosine 5-monophosphate + Phosphoenolpyruvate + 2 H+, proton  (chloroplast)
   Note: Evidence and GPR from Uniprot or BRENDA

7. D-glyceraldehyde-3-phosphate:NAD+ oxidoreductase (phosphorylating) (R01061), EC 1.2.1.12, 1.2.1.59
   NAD+ + Orthophosphate + Glyceraldehyde 3-phosphate ⇌ NADH + H+, proton + 3-Phospho-D-glyceroyl phosphate  (chloroplast)
   Genes: ATSah_0_1G25000 or ATSah_0_1G71350

8. D-fructose-1,6-bisphosphate D-glyceraldehyde-3-phosphate-lyase (glycerone-phosphate-forming) (R01068), EC 4.1.2.13
   Fructose 1,6-bisphosphate ⇌ 4 H+, proton + glycerone phosphate + Glyceraldehyde 3-phosphate  (chloroplast)
   Genes: ATSah_0_2G11560 or ATSah_0_2G22560 or ATSah_0_4G47090

9. D-glyceraldehyde-3-phosphate aldose-ketose-isomerase (R01015), EC 5.3.1.1
   Glyceraldehyde 3-phosphate ⇌ glycerone phosphate  (chloroplast)
   Genes: ATSah_0_2G22400

10. alpha-D-Glucose 6-phosphate ketol-isomerase (R02740), EC 5.3.1.9
   alpha-D-Glucose 6-phosphate ⇌ D-Fructose 6-phosphate  (chloroplast)
   Genes: ATSah_0_4G32830

11. D-phosphoglycerate 2,3-phosphomutase (R01518), EC 5.4.2.11, 5.4.2.12
   2-Phosphoglycerate ⇌ 3-Phosphoglycerate  (chloroplast)
   Genes: ATSah_0_1G30470 or ATSah_0_1G69920